Glyoxylate and dicarboxylate metabolism in Acidovorax sp. Leaf84
Subsystem of Acidovorax_sp__Leaf84_SEED_model (roschlec/phdproject), a genome-scale metabolic model of Acidovorax sp. Leaf84. It holds 21 reactions and 49 genes.
The model file names no subsystems; reactions are grouped by the subsystem or pathway that their identifiers have in BiGG, VMH, KEGG or MetaCyc, so a group may be only a fragment of its pathway.

reaction | equation | compartment | EC | gene rule | PMID
Glycerate NAD plus oxidoreductase | NAD + Glycerate <-> NADH + H+ + Tartronate semialdehyde | cytosol_0 | 1.1.1.60 | (fig|1736240.5.peg.2567 or fig|1736240.5.peg.1790 or fig|1736240.5.peg.2462) or (fig|1736240.5.peg.2462 or fig|1736240.5.peg.1790 or fig|1736240.5.peg.2567) | -
hydroxypyruvate aldose ketose isomerase | Hydroxypyruvate <-> Tartronate semialdehyde | cytosol_0 | 5.3.1.22 | fig|1736240.5.peg.459 or fig|1736240.5.peg.2461 | -
Glycerate NADP plus oxidoreductase | NADP + Glycerate <-> NADPH + H+ + Tartronate semialdehyde | cytosol_0 | 1.1.1.60 | (fig|1736240.5.peg.2567 or fig|1736240.5.peg.1790 or fig|1736240.5.peg.2462) or (fig|1736240.5.peg.1790 or fig|1736240.5.peg.2567 or fig|1736240.5.peg.2462) | -
isocitrate glyoxylate lyase succinate forming | Isocitrate <-> Succinate + Glyoxalate | cytosol_0 | 4.1.3.1 | fig|1736240.5.peg.1461 or fig|1736240.5.peg.4926 | -
Glycolate:NADP+ oxidoreductase | NADP + Glycolate <-> NADPH + Glyoxalate + H+ | cytosol_0 | 1.1.1.26, 1.1.1.79 | fig|1736240.5.peg.1399 and fig|1736240.5.peg.1399 | -
Glycolate:NAD+ oxidoreductase | NAD + Glycolate <-> NADH + Glyoxalate + H+ | cytosol_0 | 1.1.1.26, 1.1.1.29, 1.1.99.14 | (fig|1736240.5.peg.1399 and fig|1736240.5.peg.1399) or fig|1736240.5.peg.1399 | -
glyoxylate carboxy lyase dimerizing tartronate semialdehyde forming | 2 Glyoxalate + H+ -> CO2 + Tartronate semialdehyde | cytosol_0 | 4.1.1.47 | fig|1736240.5.peg.2460 | -
4 hydroxy 2 oxoglutarate glyoxylate lyase pyruvate forming | 4-Hydroxy-2-oxoglutarate <-> Pyruvate + Glyoxalate | cytosol_0 | 4.1.3.16, 4.1.3.42 | (fig|1736240.5.peg.2157 and fig|1736240.5.peg.2157) or fig|1736240.5.peg.2157 | -
rxn03440 | L-erythro-3-Methylmalyl-CoA <-> H2O + Mesaconyl-CoA | cytosol_0 | 4.2.1.148 | fig|1736240.5.peg.4977 or fig|1736240.5.peg.3576 or fig|1736240.5.peg.4010 or fig|1736240.5.peg.4975 or fig|1736240.5.peg.1100 or fig|1736240.5.peg.1649 or fig|1736240.5.peg.373 or fig|1736240.5.peg.1346 or fig|1736240.5.peg.83 or fig|1736240.5.peg.1491 or fig|1736240.5.peg.171 or fig|1736240.5.peg.1688 or fig|1736240.5.peg.1105 or fig|1736240.5.peg.1930 or fig|1736240.5.peg.1505 or fig|1736240.5.peg.2876 or fig|1736240.5.peg.4481 or fig|1736240.5.peg.3155 or fig|1736240.5.peg.1596 | -
3 Hydroxybutanoyl CoA NADP plus oxidoreductase | NADP + (R)-3-Hydroxybutanoyl-CoA <-> NADPH + H+ + Acetoacetyl-CoA | cytosol_0 | 1.1.1.36 | fig|1736240.5.peg.5035 or fig|1736240.5.peg.5035 | -
hydrogen-peroxide:hydrogen-peroxide oxidoreductase | 2 H2O2 -> 2 H2O + O2 | cytosol_0 | 1.11.1.21, 1.11.1.6 | (fig|1736240.5.peg.4162 or fig|1736240.5.peg.4709 or fig|1736240.5.peg.2988) or (fig|1736240.5.peg.4709 or fig|1736240.5.peg.2988 or fig|1736240.5.peg.4162) | -
Oxalate:CoA ligase (AMP-forming) | ATP + CoA + Oxalate <-> PPi + AMP + Oxalyl-CoA | cytosol_0 | 6.2.1.8 | fig|1736240.5.peg.3534 | -
tartrate dehydrogenase | NAD + Tartrate <-> NADH + H+ + Oxaloglycolate | cytosol_0 | 1.1.1.93 | ((fig|1736240.5.peg.4598 or fig|1736240.5.peg.2799) and (fig|1736240.5.peg.2799 or fig|1736240.5.peg.4598)) or (fig|1736240.5.peg.2799 or fig|1736240.5.peg.4598) | -
meso-Tartaric acid:NAD+ oxidoreductase | NAD + meso-Tartrate <-> NADH + H+ + Oxaloglycolate | cytosol_0 | 1.1.1.93 | ((fig|1736240.5.peg.2799 or fig|1736240.5.peg.4598) and (fig|1736240.5.peg.4598 or fig|1736240.5.peg.2799)) or (fig|1736240.5.peg.2799 or fig|1736240.5.peg.4598) | -
10-Formyltetrahydrofolate amidohydrolase | H2O + 10-Formyltetrahydrofolate -> Formate + H+ + Tetrahydrofolate | cytosol_0 | 3.5.1.10 | fig|1736240.5.peg.1770 | -
Formate:NAD+ oxidoreductase | NAD + Formate -> NADH + CO2 | cytosol_0 | 1.17.1.9, 1.2.1.2 | fig|1736240.5.peg.3354 or fig|1736240.5.peg.1735 or (fig|1736240.5.peg.3356 or fig|1736240.5.peg.3367 or fig|1736240.5.peg.3355) | -
glycine synthase | NAD + Glycine + Tetrahydrofolate <-> NADH + CO2 + NH3 + 5-10-Methylenetetrahydrofolate | cytosol_0 | 1.4.4.2, 1.8.1.4, 2.1.2.10 | fig|1736240.5.peg.2528 | -
L-Glutamate:ferredoxin oxidoreductase (transaminating) | 2 L-Glutamate + 2 Oxidizedferredoxin <-> 2-Oxoglutarate + L-Glutamine + 2 H+ + 2 Reducedferredoxin | cytosol_0 | 1.4.7.1 | fig|1736240.5.peg.4115 | -
2-Phosphoglycolate phosphohydrolase | H2O + 2-Phosphoglycolate -> Phosphate + Glycolate | cytosol_0 | 3.1.3.18 | fig|1736240.5.peg.4083 | -
Glycolate oxygen 2 oxidoreductase | O2 + Glycolate -> H2O2 + Glyoxalate | cytosol_0 | 1.1.3.15 | (fig|1736240.5.peg.1774 or fig|1736240.5.peg.3756) and unknown gene | -
hydroxypyruvate carboxy lyase glycolaldehyde forming | H+ + Hydroxypyruvate <-> CO2 + Glycolaldehyde | cytosol_0 | 4.1.1.40 | fig|1736240.5.peg.2936 or fig|1736240.5.peg.4710 | -